Styrene degradation in an organism or community that the file does not name
Subsystem of 1496.3070.PATRIC.KEGGprot.bhi (csbl/cdifficile_diet_interactions), a genome-scale metabolic model of an organism or community that the file does not name. It holds 3 reactions and 6 genes.
The model file names no subsystems; reactions are grouped by the subsystem or pathway that their identifiers have in BiGG, VMH, KEGG or MetaCyc, so a group may be only a fragment of its pathway.
Identifiers like vei:Veis_0353 are KEGG genes, often of other species, which seem to stand in for this genome's matching genes.

1. Acrylamidase (rxn38278_c), EC 3.5.1.4
   Acrylamide + H2O → Acrylate + NH3  (cytosol)
   Genes: vei:Veis_0353 or fbt:D770_25305 or lagg:B0E33_10030

2. NIT2 (NITRILASE 2) (rxn31354_c), EC 3.5.5.1
   NH3 + PACT → Benzyl cyanide + 2 H2O + H+  (cytosol)
   Genes: lrs:PX52LOC_04805 or cdf:CD630_28420

3. 2-Hydroxy-6-oxoocta-2,4,7-trienoate formylhydrolase (rxn03663_c), EC 3.7.1.9
   2-Hydroxy-6-oxoocta-2,4,7-trienoate + H2O → Oxopent-4-enoate + H+ + Acrylate  (cytosol)
   Genes: pnp:IJ22_48610